Peptidoglycan biosynthesis in Pluralibacter gergoviae
Subsystem of KBase model GCF_000757785.1, a genome-scale metabolic model of Pluralibacter gergoviae. It holds 7 reactions and 4 genes.
The model file names no subsystems; reactions are grouped by the subsystem or pathway that their identifiers have in BiGG, VMH, KEGG or MetaCyc, so a group may be only a fragment of its pathway.

1. Undecaprenyl-diphosphate phosphohydrolase, EC 3.6.1.27
   H2O + Bactoprenyl diphosphate → Phosphate + 2 H+ + Undecaprenylphosphate  (cytosol)
   Genes: LG71_RS00360

2. UDPMurAc(oyl-L-Ala-D-gamma-Glu-L-Lys-D-Ala-D-Ala):undecaprenyl-phosphate phospho-N-acetylmuramoyl-pentapeptide-transferase, EC 2.7.8.13
   Undecaprenylphosphate + UDPMurAc(oyl-L-Ala-D-gamma-Glu-L-Lys-D-Ala-D-Ala) ⇌ UMP + MurAc(oyl-L-Ala-D-gamma-Glu-L-Lys-D-Ala-D-Ala)-diphospho- undecaprenol  (cytosol)
   Genes: LG71_RS24110

3. UDP-N-acetylmuramoyl-L-alanyl-gamma-D-glutamyl-meso-2,6-diaminopimeloyl-D-alanyl-D-alanine:undecaprenyl-phosphate phospho-N-acetylmuramoyl-pentapeptide-transferase, EC 2.7.8.13
   Undecaprenylphosphate + UDP-N-acetylmuramoyl-L-alanyl-D-glutamyl-6-carboxy-L-lysyl-D-alanyl- D-alanine ⇌ UMP + Undecaprenyl-diphospho-N-acetylmuramoyl-L-alanyl-D-glutamyl-meso-2-6-diaminopimeloyl-D-alanyl-D-alanine  (cytosol)
   Genes: LG71_RS24110

4. UDP-N-acetyl-D-glucosamine:undecaprenyl-diphospho-N-acetylmuramoyl-L-alanyl-gamma-D-glutamyl-meso-2,6-diaminopimeloyl-D-alanyl-D-alanine 4-beta-N-acetylglucosaminlytransferase, EC 2.4.1.227
   UDP-N-acetylglucosamine + Undecaprenyl-diphospho-N-acetylmuramoyl-L-alanyl-D-glutamyl-meso-2-6-diaminopimeloyl-D-alanyl-D-alanine ⇌ UDP + Undecaprenyl-diphospho-N-acetylmuramoyl--N-acetylglucosamine-L-ala-D-glu-meso-2-6-diaminopimeloyl-D-ala-D-ala  (cytosol)
   Genes: LG71_RS24095

5. Undecaprenyl-diphospho-N-acetylmuramoyl-(N-acetylglucosamine)-, EC 6.3.1.2
   ATP + NH3 + Undecaprenyl-diphospho-N-acetylmuramoyl--N-acetylglucosamine-L-ala-D-glu-meso-2-6-diaminopimeloyl-D-ala-D-ala → ADP + Phosphate + H+ + Undecaprenyl-diphospho-N-acetylmuramoyl-(N-acetylglucosamine)-L-alanyl-D-glutaminyl-meso-2,6-diaminopimeloyl-D-alanyl-D-alanine  (cytosol)
   Genes: LG71_RS04395

6. UDP-N-acetyl-D-glucosamine:N-acetyl-alpha-D-muramyl(oyl-L-Ala-gamma-D-Glu-L-Lys-D-Ala-D-Ala)-diphosphoundecaprenol 4-beta-N-acetylglucosaminlytransferase, EC 2.4.1.227
   UDP-N-acetylglucosamine + MurAc(oyl-L-Ala-D-gamma-Glu-L-Lys-D-Ala-D-Ala)-diphospho- undecaprenol ⇌ UDP + Undecaprenyl-diphospho-N-acetylmuramoyl-(N-acetylglucosamine)-L-alanyl-gamma-D-glutamyl-L-lysyl-D-alanyl-D-alanine  (cytosol)
   Genes: LG71_RS24095

7. Undecaprenyl-diphospho-N-acetylmuramoyl-(N-acetylglucosamine)-L-alanyl-gamma-D-glutamyl-L-lysyl-D-alanyl-D-alanine:ammonia ligase (ADP-forming), EC 6.3.5.-
   ATP + NH3 + Undecaprenyl-diphospho-N-acetylmuramoyl-(N-acetylglucosamine)-L-alanyl-gamma-D-glutamyl-L-lysyl-D-alanyl-D-alanine → ADP + Phosphate + H+ + Undecaprenyl-diphospho-N-acetylmuramoyl-(N-acetylglucosamine)-L-alanyl-D-isoglutaminyl-L-lysyl-D-alanyl-D-alanine  (cytosol)
   Genes: LG71_RS04395